De Novo Triacylglycerol Biosynthesis TG(14:1(9Z)/20:1(11Z)/24:0) (SMP0073371, PW074387)

Organism: Bos taurus
Category: Metabolic

Summary:
A triglyceride (TG, triacylglycerol, TAG, or triacylglyceride) is an ester derived from glycerol and three fatty acids. Triglycerides are the main constituents of body fat in humans and other animals, as well as vegetable fat. They are also present in the blood to enable the bidirectional transference of adipose fat and blood glucose from the liver, and are a major component of human skin oils (Wikipedia). De novo biosynthesis of triglycerides is also known as the phosphatidic acid pathway, and it is mainly associated with the liver and adipose tissue. All membrane-localized enzymes are coloured dark green in the image. First, dihydroxyacetone phosphate (or glycerone phosphate) from glycolysis is used by the cytosolic enzyme glycerol-3-phosphate dehydrogenase [NAD(+)] to synthesize sn-glycerol 3-phosphate. Second, the mitochondrial outer membrane enzyme glycerol-3-phosphate acyltransferase esterifies an acyl-group to the sn-1 position of sn-glycerol 3-phosphate to form 1-acyl-sn-glycerol 3-phosphate (lysophosphatidic acid or LPA). The next three steps are localized to the endoplasmic reticulum membrane. The enzyme 1-acyl-sn-glycerol-3-phosphate acyltransferase converts LPA into phosphatidic acid (1,2-diacyl-sn-glycerol 3-phosphate) by esterifying an acyl-group to the sn-2 position of the glycerol backbone. Next, magnesium-dependent phosphatidate phosphatase catalyzes the conversion of phosphatidic acid into diacylglycerol. Last, the enzyme diacylglycerol O-acyltransferase synthesizes triacylglycerol from diacylglycerol and a fatty acyl-CoA.

Proteins:
Glycerol-3-phosphate dehydrogenase [NAD(+)], cytoplasmic (GPD1, Q5EA88); Dihydroxyacetone phosphate acyltransferase (GNPAT, A4IF87); Lipin 1 (LPIN1, E1BPE8); Diacylglycerol O-acyltransferase 1 (DGAT1, Q8MK44); 1-acyl-sn-glycerol-3-phosphate acyltransferase alpha (AGPAT1, Q95JH2)

Metabolites:
Coenzyme A; DG(14:1(9Z)/20:1(11Z)/0:0); Dihydroxyacetone phosphate; Glycerol 3-phosphate; Gondoyl-CoA; Hydrogen Ion; LPA(14:1(9Z)/0:0); Myristoleoyl-CoA; NAD; NADH; PA(14:1(9Z)/20:1(11Z)); Phosphate; TG(14:1(9Z)/20:1(11Z)/24:0); Tetracosanoyl-CoA; Water

Reactions:
1. NADH + Dihydroxyacetone phosphate + Hydrogen Ion => NAD + Glycerol 3-phosphate; catalysed by Glycerol-3-phosphate dehydrogenase [NAD(+)], cytoplasmic (GPD1)
2. Myristoleoyl-CoA + Glycerol 3-phosphate => Coenzyme A + LPA(14:1(9Z)/0:0); catalysed by Dihydroxyacetone phosphate acyltransferase (GNPAT)
3. Transport: LPA(14:1(9Z)/0:0) [Mitochondrial Outer Membrane] => LPA(14:1(9Z)/0:0) [Endoplasmic Reticulum Membrane]
4. Gondoyl-CoA + LPA(14:1(9Z)/0:0) => Coenzyme A + PA(14:1(9Z)/20:1(11Z)); catalysed by 1-acyl-sn-glycerol-3-phosphate acyltransferase alpha (AGPAT1)
5. Water + PA(14:1(9Z)/20:1(11Z)) => DG(14:1(9Z)/20:1(11Z)/0:0) + Phosphate; catalysed by Lipin 1 (LPIN1)
6. DG(14:1(9Z)/20:1(11Z)/0:0) + Tetracosanoyl-CoA => Coenzyme A + TG(14:1(9Z)/20:1(11Z)/24:0); catalysed by Diacylglycerol O-acyltransferase 1 (DGAT1)

Linked pathways:
Glycolysis via Dihydroxyacetone phosphate